One subsystem of Gut microbiome atlas model msp_0017, a genome-scale metabolic model of Roseburia intestinalis (metagenomic species pangenome msp_0017): 5 reactions.
The model file names no subsystems; reactions are grouped by the subsystem or pathway that their identifiers have in BiGG, VMH, KEGG or MetaCyc, so a group may be only a fragment of its pathway.

1. L-Tryptophan:oxygen 2-oxidoreductase(decarboxylating), EC 1.13.12.3
   O2 + L-Tryptophan => H2O + CO2 + Indole-3-acetamide  (cytosol)

2. Indole-3-acetamide amidohydrolase, EC 3.5.1.4
   H2O + Indole-3-acetamide => NH3 + Indoleacetate  (cytosol)

3. N-Formylanthranilate amidohydrolase, EC 3.5.1.9
   H2O + Formylanthranilate <=> Formate + H+ + Anthranilate  (cytosol)

4. N-Formyl-L-kynurenine amidohydrolase, EC 3.5.1.9
   H2O + N-Formylkynurenine <=> Formate + H+ + L-Kynurenine  (cytosol)

5. Aryl-formylamine amidohydrolase, EC 3.5.1.9
   H2O + 5-Hydroxy-N-formylkynurenine <=> Formate + H+ + 5-Hydroxykynurenine  (cytosol)

Subsystem: Tryptophan metabolism